One subsystem of Results_151012_glucose_0.25_iMM904_NADcorrected_1127_FTHFLm_YPD (tlawrence3/Tasmanian-Devil), a genome-scale metabolic model of Saccharomyces cerevisiae S288C: 9 reactions and 2 genes.
The model file names no subsystems; reactions are grouped by the subsystem or pathway that their identifiers have in BiGG, VMH, KEGG or MetaCyc, so a group may be only a fragment of its pathway.

reaction | equation | compartment | EC | gene rule | PMID
4 amino 5 hydroxymethyl 2 methylpyrimidine synthetase | 5 amino 1 5 phospho D ribosyl imidazole + 2 H -> 4 Amino 5 hydroxymethyl 2 methylpyrimidine + Glycolaldehyde + Phosphate | cytosol | - | - | -
Thiamin diphosphatase  extracellular | 2 H2O + Thiamine_diphosphate -> H + 2 Phosphate + Thiamin | extracellular space | 3.1.3.2 | PHO3 | -
Thiamin phosphatase | H2O + Thiamin_monophosphate -> Phosphate + Thiamin | cytosol | 3.1.3.2 | - | -
Thiamine diphosphokinase | ATP + Thiamin -> AMP + H + Thiamine_diphosphate | cytosol | 2.7.6.2 | THI80 | -
Thiamine diphosphate kinase | ATP + Thiamine_diphosphate -> ADP + Thiamin_triphosphate | cytosol | 2.7.4.15, 2.7.6.2 | THI80 | -
Thiaminase | H2O + Thiamin -> 4 Amino 5 hydroxymethyl 2 methylpyrimidine + 4 Methyl 5 2 hydroxyethyl thiazole + H | cytosol | 3.5.99.2 | - | -
Thiamin phosphatase  extracellular | H2O + Thiamin_monophosphate -> Phosphate + Thiamin | extracellular space | 3.1.3.2 | PHO3 | -
Thiazole phosphate synthesis  xylulose 5 phosphate   yeast specific | O Acetyl L homoserine + L_Cysteine + Glycine + H + D Xylulose 5 phosphate -> 4_Aminobutanoate + 4 Methyl 5 2 phosphoethyl thiazole + Acetate + CO2 + 3 H2O + Ammonium + Pyruvate | cytosol | - | - | -
Thiazole phosphate synthesis  ribose 5 phosphate   yeast specifc | O Acetyl L homoserine + L_Cysteine + Glycine + H + alpha D Ribose 5 phosphate -> 4_Aminobutanoate + 4 Methyl 5 2 phosphoethyl thiazole + Acetate + CO2 + 3 H2O + Ammonium + Pyruvate | cytosol | - | - | -

Subsystem: Thiamine metabolism